One subsystem of 342617.7 (emmamglass/PATHGENN), a genome-scale metabolic model of Streptococcus agalactiae CJB111: 3 reactions and 9 genes.
The model file names no subsystems; reactions are grouped by the subsystem or pathway that their identifiers have in BiGG, VMH, KEGG or MetaCyc, so a group may be only a fragment of its pathway.
Identifiers like sagm:BSA_11170 are KEGG genes, often of other species, which seem to stand in for this genome's matching genes.

- Carbamate + ATP <-> ADP + Carbamoylphosphate in the cytosol. ATP:carbamate phosphotransferase (EC 2.7.2.2), encoded by sagm:BSA_11170 or haxi:HAALTHF_04080n or sak:SAK_1396 or sak:SAK_1395 or sags:SaSA20_1764 or sagm:BSA_11160 or sagm:BSA_21150.
- Ethylnitronate + O2 + H+ + FMNH2 <-> H2O + FMN + Acetaldehyde + Nitrite in the cytosol. ethylnitronate:oxygen 2-oxidoreductase (nitrite-forming) (EC 1.13.12.16), encoded by abut:Ami103574_14870.
- Nitrite + 3 NADH + 4 H+ -> NH4OH + H2O + 3 NAD in the cytosol. ammonium-hydroxide:NADP+ oxidoreductase (EC 1.7.1.4), encoded by hpk:Hprae_0884.

Subsystem: Nitrogen metabolism